Recon3_3 (opencobra/COBRA.papers): Citric Acid Cycle
Organism: Homo sapiens
17 reactions and 25 genes.
The model file names no subsystems; reactions are grouped by the subsystem or pathway that their identifiers have in BiGG, VMH, KEGG or MetaCyc, so a group may be only a fragment of its pathway.

1. ATP-Citrate Lyase, EC 2.3.3.8
   Adenosine Triphosphate + Coenzyme A + Citrate → Adenosine Diphosphate + Orthophosphate + Acetyl Coenzyme A + Oxaloacetate  (cytosol)
   Genes: ACLY or ACLY
   Evidence: PMID 2295639
   Note: ATP dependent citrate lyase.  Reaction is reversible in KEGG (new EC 2.3.3.8) NCD

2. Malate Dehydrogenase, EC 1.1.1.37
   Nicotinamide Adenine Dinucleotide + (S)-Malate ⇌ Proton + Nicotinamide Adenine Dinucleotide - Reduced + Oxaloacetate  (cytosol)
   Genes: MDH1B or MDH1
   Evidence: PMID 15565635, 9933076

3. Isocitrate Dehydrogenase (NADP+), EC 1.1.1.42
   Nicotinamide Adenine Dinucleotide Phosphate + Isocitric Acid → 2-Oxoglutarate + Carbon Dioxide + Nicotinamide Adenine Dinucleotide Phosphate - Reduced  (peroxisome)
   Genes: IDH1
   Evidence: PMID 10521434
   Note: Strathern indicates this reaction as irreversible. It may be reversible. Location is the peroxisomal matrix (MIPS). IF

4. Succinate Dehydrogenase, EC 1.3.99.1
   Flavin Adenine Dinucleotide Oxidized + Succinate ⇌ Flavin Adenine Dinucleotide Reduced + Fumarate  (mitochondrion)
   Genes: SDHA and SDHD and SDHC and SDHB
   Evidence: PMID 6945861
   Note: NCD. Biochemical, Genetic

5. Fumarase, Mitochondrial, EC 4.2.1.2
   Water + Fumarate ⇌ (S)-Malate  (mitochondrion)
   Genes: FH
   Evidence: PMID 16774737, 17111171, 17111172
   Note: IF. Biochemical

6. Malate Dehydrogenase, Mitochondrial, EC 1.1.1.37
   Nicotinamide Adenine Dinucleotide + (S)-Malate ⇌ Proton + Nicotinamide Adenine Dinucleotide - Reduced + Oxaloacetate  (mitochondrion)
   Genes: MDH2 or MDH1
   Evidence: PMID 15565635, 9933076
   Note: IF. Biochemical

7. Citrate Synthase, EC 2.3.3.1, 2.3.3.16, 2.3.3.3
   Water + Acetyl Coenzyme A + Oxaloacetate → Proton + Coenzyme A + Citrate  (mitochondrion)
   Genes: CS or CS
   Evidence: PMID 16006620, 9933076
   Note: IF old EC number (4.1.3.7) is obsolete -- transferred to 2.3.3.1 NCD. Biochemical

8. Aconitate Hydratase, EC 4.2.1.3
   Citrate ⇌ Isocitric Acid  (mitochondrion)
   Genes: ACO2 or ACO1
   Evidence: PMID 10419470, 17244191, 17244192
   Note: IF. Biochemical

9. Isocitrate Dehydrogenase (NAD+), EC 1.1.1.41
   Nicotinamide Adenine Dinucleotide + Isocitric Acid → 2-Oxoglutarate + Nicotinamide Adenine Dinucleotide - Reduced + Carbon Dioxide  (mitochondrion)
   Genes: (IDH3G and IDH3B and IDH3A) or (IDH3B and IDH3G and IDH3A) or (IDH3B and IDH3G and IDH3A) or (IDH3B and IDH3G and IDH3A) or (IDH3G and IDH3A and IDH3B) or (IDH3G and IDH3A and IDH3B)
   Evidence: PMID 10601238, 14555658
   Note: The reaction may be reversible. Strathern shows the reactions as irreversible. IF. Biochemical, Genetic

10. 2-Oxoglutarate Dehydrogenase, EC 1.2.1.52, 1.2.4.2, 1.8.1.4
   2-Oxoglutarate + Nicotinamide Adenine Dinucleotide + Coenzyme A → Nicotinamide Adenine Dinucleotide - Reduced + Carbon Dioxide + Succinyl Coenzyme A  (mitochondrion)
   Genes: (OGDH and DLD and PDHX and DLST) or (OGDH and DLD and PDHX and DLST)
   Evidence: PMID 1542694
   Note: EC taken from Ligand TV. Genetic

11. Succinate- Coenzyme A Ligase (GDP-Forming), EC 6.2.1.4
   Coenzyme A + Guanosine-5'-Triphosphate + Succinate ⇌ Orthophosphate + Guanosine-5'-Diphosphate + Succinyl Coenzyme A  (mitochondrion)
   Genes: SUCLG1 and SUCLG2
   Evidence: PMID 9765291

12. Succinate- Coenzyme A Ligase (ADP-Forming), EC 6.2.1.5
   Coenzyme A + Adenosine Triphosphate + Succinate ⇌ Adenosine Diphosphate + Orthophosphate + Succinyl Coenzyme A  (mitochondrion)
   Genes: SUCLG1 and SUCLA2
   Evidence: PMID 9765291
   Note: MIPS: cofactor ATP IF changed EC from 6.2.1.4 to 6.2.1.5 - NCD

13. Succinate:Ubiquinone Oxidoreductase, EC 1.3.5.1
   Ubiquinone-10 + Succinate → Ubiquinol-10 + Fumarate  (mitochondrion)
   Genes: SDHA and SDHB and SDHC and SDHD
   Evidence: PMID 2843227

14. Aconitase, EC 4.2.1.3
   Citrate ⇌ Isocitric Acid  (cytosol)
   Genes: IREB2 or ACO1
   Evidence: PMID 10419470, 17244191, 17244192
   Note: SMP. Biochemical

15. Isocitrate Dehydrogenase (NADP), EC 1.1.1.42
   Nicotinamide Adenine Dinucleotide Phosphate + Isocitric Acid → Nicotinamide Adenine Dinucleotide Phosphate - Reduced + 2-Oxoglutarate + Carbon Dioxide  (cytosol)
   Genes: IDH1
   Evidence: PMID 10521434
   Note: Two reactions (ICDH1 and ICDH2) for isocitrate dehydrogenase

16. Fumarase, EC 4.2.1.2
   Water + Fumarate ⇌ (S)-Malate  (cytosol)
   Genes: FH

17. Citrate Lyase, EC 4.1.3.6
   Citrate → Acetate + Oxaloacetate  (cytosol)
   Genes: CLYBL or CLYBL
   Evidence: PMID 11741334

Genes: ACLY, ACO2, ACO1, OGDH, DLD, PDHX, DLST, CS, FH, IDH3G, IDH3B, IDH3A, IDH1, MDH2, MDH1, SDHA, SDHD, SDHC, SDHB, SUCLG1, SUCLG2, SUCLA2, IREB2, CLYBL, MDH1B